Sphingolipid metabolism in Actinobacillus pleuropneumoniae serovar 2 str 4226
Subsystem of AGORA2 Actinobacillus pleuropneumoniae serovar 2 str 4226, a genome-scale metabolic model of Actinobacillus pleuropneumoniae serovar 2 str 4226, version 2.01. It holds 3 reactions and 5 genes.

1. beta-D-Galactosyl-1,4-beta-D-glucosylceramide galactohydrolase
   beta-D-Galactosyl-1,4-beta-D-glucosylceramide + H2O <-> D-Galactose + D-glucosyl-N-acylsphingosine  (cytosol)
   Genes: WP_005601393.1 or APP2_RS10020

2. beta-D-Galactosyl-1,4-beta-D-glucosylceramide galactohydrolase
   beta-D-Galactosyl-1,4-beta-D-glucosylceramide + H2O <-> beta D-Galactose + D-glucosyl-N-acylsphingosine  (cytosol)
   Genes: APP2_RS10020 or WP_005601393.1

3. Sphingomyelin Phosphodiesterase, EC 3.1.4.12
   H2O + sphingomyelin betaine -> choline phosphate(1-) + N-acylsphingosine + H+  (cytosol)
   Genes: WP_005600794.1 or APP2_RS07775 or APP2_RS10600